One subsystem of Mada85 (Talon-Jost/SynCom), a genome-scale metabolic model of an organism or community that the file does not name: 8 reactions and 3 genes.

1. ATP:sulfate adenylyltransferase, EC 2.7.7.4
   ATP + Sulfate <-> PPi + APS  (cytosol)
   Genes: gnl_DSMZ_unitig_0_quiver_consensus_785268_783973 and gnl_DSMZ_unitig_0_quiver_consensus_786236_785331

2. ATP:adenylylsulfate 3'-phosphotransferase, EC 2.7.1.25
   ATP + APS -> H+ + ADP + 3-phosphoadenylylsulfate  (cytosol)

3. adenosine 3',5'-bisphosphate,sulfite:oxidized-thioredoxin oxidoreductase (3'-phosphoadenosine-5'-phosphosulfate -forming), EC 1.8.4.8
   3-phosphoadenylylsulfate + trdrd -> H+ + Sulfite + trdox + Adenosine 3-5-bisphosphate  (cytosol)
   Genes: gnl_DSMZ_unitig_0_quiver_consensus_1700157_1699549

4. hydrogen-sulfide:NADP+ oxidoreductase, EC 1.8.1.2
   3 H+ + 3 NADPH + Sulfite -> 3 H2O + 3 NADP + H2S  (cytosol)

5. phosphoadenylyl-sulfate reductase (glutaredoxin), EC 1.8.4.8
   3-phosphoadenylylsulfate + glutaredoxin (reduced) -> H+ + Sulfite + Adenosine 3-5-bisphosphate + glutaredoxin (oxidized)  (cytosol)
   Genes: gnl_DSMZ_unitig_0_quiver_consensus_1700157_1699549

6. Hydrogen selenide:NADP+ oxidoreductase, EC 1.8.1.2
   3 H2O + 4 NADP + Selenide <-> 2 H+ + 4 NADPH + Selenite  (cytosol)

7. ATP:selenate adenylyltransferase, EC 2.7.7.4
   ATP + Selenate -> PPi + H+ + Adenylylselenate  (cytosol)
   Genes: gnl_DSMZ_unitig_0_quiver_consensus_785268_783973 and gnl_DSMZ_unitig_0_quiver_consensus_786236_785331

8. ATP:adenylylsulfate 3'-phosphotransferase, EC 2.7.1.25
   ATP + Adenylylselenate -> H+ + ADP + 3'-Phosphoadenylylselenate  (cytosol)

Subsystem: SO4ASSIM-PWY2